Phenylalanine, tyrosine and tryptophan biosynthesis in Saccharomyces cerevisiae S288C
Subsystem of tarmodcandida (hongzhonglu/AlphaGEM), a genome-scale metabolic model of Saccharomyces cerevisiae S288C. It holds 19 reactions and 12 genes.

1. 2-deoxy-D-arabino-heptulosonate 7-phosphate synthetase, EC 2.5.1.54
   D-erythrose 4-phosphate + H2O + phosphoenolpyruvate => 7-phospho-2-dehydro-3-deoxy-D-arabino-heptonic acid + phosphate  (mitochondrion)
   Genes: A0A1D8PGI8 or P79023

2. 3-deoxy-D-arabino-heptulosonate 7-phosphate synthetase, EC 2.5.1.54
   D-erythrose 4-phosphate + H2O + phosphoenolpyruvate => 7-phospho-2-dehydro-3-deoxy-D-arabino-heptonic acid + phosphate  (cytosol)
   Genes: P79023 or A0A1D8PGI8
   Evidence: PMID 2880280

3. 3-dehydroquinate synthase, EC 1.1.1.25, 2.5.1.19, 2.7.1.71, 4.2.1.10, 4.2.3.4
   7-phospho-2-dehydro-3-deoxy-D-arabino-heptonic acid => 3-dehydroquinate + phosphate  (cytosol)
   Genes: Q5AME2
   Evidence: PMID 6355828

4. 3-dehydroquinate dehydratase, EC 1.1.1.25, 2.5.1.19, 2.7.1.71, 4.2.1.10, 4.2.3.4
   3-dehydroquinate => 3-dehydroshikimate + H2O  (cytosol)
   Genes: Q5AME2

5. shikimate dehydrogenase, EC 1.1.1.25, 2.5.1.19, 2.7.1.71, 4.2.1.10, 4.2.3.4
   3-dehydroshikimate + H+ + NADPH => NADP(+) + shikimate  (cytosol)
   Genes: Q5AME2
   Evidence: PMID 6355828

6. prephenate dehydrogenase (NADP), EC 1.3.1.13
   NADP(+) + prephenate => 3-(4-hydroxyphenyl)pyruvate + CO2 + NADPH  (cytosol)
   Genes: Q5AMP2
   Evidence: PMID 2697638

7. tyrosine transaminase, EC 2.6.1.57, 2.6.1.7
   3-(4-hydroxyphenyl)pyruvate + L-alanine <=> L-tyrosine + pyruvate  (cytosol)
   Genes: A0A1D8PMC5
   Evidence: PMID 9491082, 9491083

8. phenylalanine transaminase, EC 2.6.1.58, 2.6.1.7
   L-phenylalanine + pyruvate <=> keto-phenylpyruvate + L-alanine  (cytosol)
   Genes: A0A1D8PMC5
   Evidence: PMID 9491082, 9491083
   Note: MetaNetX ID curated (PR #220) | KEGG ID curated (PR #220)

9. phenylalanine transaminase, EC 2.6.1.39, 2.6.1.57
   2-oxoglutarate + L-phenylalanine <=> keto-phenylpyruvate + L-glutamate  (cytosol)
   Genes: A0A1D8PG20
   Evidence: PMID 9491082, 9491083
   Note: MetaNetX ID curated (PR #220)

10. tryptophan transaminase, EC 2.6.1.57, 2.6.1.7
   keto-phenylpyruvate + L-tryptophan => indole-3-pyruvate + L-phenylalanine  (cytosol)
   Genes: A0A1D8PMC5
   Evidence: PMID 9491082, 9491083

11. shikimate kinase, EC 1.1.1.25, 2.5.1.19, 2.7.1.71, 4.2.1.10, 4.2.3.4
   ATP + shikimate => 3-phosphoshikimic acid + ADP + H+  (cytosol)
   Genes: Q5AME2
   Evidence: PMID 6355828

12. 3-phosphoshikimate 1-carboxyvinyltransferase, EC 1.1.1.25, 2.5.1.19, 2.7.1.71, 4.2.1.10, 4.2.3.4
   3-phosphoshikimic acid + phosphoenolpyruvate => 5-O-(1-carboxyvinyl)-3-phosphoshikimic acid + phosphate  (cytosol)
   Genes: Q5AME2
   Evidence: PMID 6355828

13. chorismate synthase, EC 4.2.3.5
   5-O-(1-carboxyvinyl)-3-phosphoshikimic acid => chorismate + phosphate  (cytosol)
   Genes: A0A1D8PTK1
   Evidence: PMID 8971708

14. chorismate mutase, EC 5.4.99.5
   chorismate => prephenate  (cytosol)
   Genes: Q59TS4
   Evidence: PMID 3027508

15. prephenate dehydratase, EC 4.2.1.51
   H+ + prephenate => CO2 + H2O + keto-phenylpyruvate  (cytosol)
   Genes: A0A1D8PJH8
   Evidence: PMID 7502583
   Note: MetaNetX ID curated (PR #220)

16. anthranilate phosphoribosyltransferase, EC 2.4.2.18
   anthranilate + PRPP => diphosphate + N-(5-phospho-beta-D-ribosyl)anthranilate  (cytosol)
   Genes: A0A1D8PMR2

17. phosphoribosylanthranilate isomerase, EC 5.3.1.24
   N-(5-phospho-beta-D-ribosyl)anthranilate => 1-(2-carboxyphenylamino)-1-deoxy-D-ribulose 5-phosphate  (cytosol)
   Genes: P43073
   Evidence: PMID 348687

18. tryptophan synthase (indoleglycerol phosphate), EC 4.2.1.20
   1-C-(indol-3-yl)glycerol 3-phosphate + L-serine => glyceraldehyde 3-phosphate + H2O + L-tryptophan  (cytosol)
   Genes: A0A1D8PMH6
   Evidence: PMID 6342605

19. tryptophan transaminase, EC 2.6.1.39, 2.6.1.57
   2-oxoglutarate + L-tryptophan => indole-3-pyruvate + L-glutamate  (cytosol)
   Genes: A0A1D8PG20
   Evidence: PMID 9491082, 9491083